CL_bin_2_pep (JianfengLiu1/Biohydrogen_GEMs_iMeta): Tyrosine, Tryptophan, and Phenylalanine Metabolism
Organism: an organism or community that the file does not name
18 reactions and 19 genes.
The model file names no subsystems; reactions are grouped by the subsystem or pathway that their identifiers have in BiGG, VMH, KEGG or MetaCyc, so a group may be only a fragment of its pathway.

- 3-Dehydroquinate → 3-Dehydroshikimate + H2O in the cytosol. 3-dehydroquinate dehydratase, irreversible (EC 4.2.1.10), no gene assigned. Rhea http://identifiers.org/rhea/21096,http://identifiers.org/rhea/21097,http://identifiers.org/rhea/21098,http://identifiers.org/rhea/21099.
- 3-Dehydroshikimate + H+ + Nicotinamide adenine dinucleotide phosphate - reduced ⇌ Nicotinamide adenine dinucleotide phosphate + Shikimate in the cytosol. Shikimate dehydrogenase (EC 1.1.1.25, 1.1.1.282), encoded by CL_bin_2_GM000336. Rhea 17737, 17738; KEGG R02413; MetaNetX MNXR104378.
- ATP + Shikimate → ADP + H+ + Shikimate 5-phosphate in the cytosol. Shikimate kinase (EC 2.7.1.71), encoded by CL_bin_2_GM000334. Rhea 13121, 13122; KEGG R02412; MetaNetX MNXR104379.
- Phosphoenolpyruvate + Shikimate 5-phosphate ⇌ 5-O-(1-Carboxyvinyl)-3-phosphoshikimate + Phosphate in the cytosol. 3-phosphoshikimate 1-carboxyvinyltransferase (EC 2.5.1.19), encoded by CL_bin_2_GM001715. Rhea 21256, 21257; KEGG R03460; MetaNetX MNXR103226.
- 5-O-(1-Carboxyvinyl)-3-phosphoshikimate → Chorismate + Phosphate in the cytosol. Chorismate synthase (EC 4.2.3.5), encoded by CL_bin_2_GM000335. Rhea 21020, 21021; KEGG R01714; MetaNetX MNXR96709.
- Chorismate + L-Glutamine → Anthranilate + L-Glutamate + H+ + Pyruvate in the cytosol. Anthranilate synthase (EC 4.1.3.27), encoded by CL_bin_2_GM001704. Rhea 21732, 21733; KEGG R00986; MetaNetX MNXR95843.
- Anthranilate + 5-Phospho-alpha-D-ribose 1-diphosphate → Diphosphate + N-(5-Phospho-D-ribosyl)anthranilate in the cytosol. Anthranilate phosphoribosyltransferase (EC 2.4.2.18), encoded by CL_bin_2_GM001705. Rhea 11768, 11769; KEGG R01073; MetaNetX MNXR95842.
- N-(5-Phospho-D-ribosyl)anthranilate → 1-(2-Carboxyphenylamino)-1-deoxy-D-ribulose 5-phosphate in the cytosol. Phosphoribosylanthranilate isomerase (irreversible) (EC 5.3.1.24), encoded by CL_bin_2_GM001707. Rhea 21540, 21541; KEGG R03509; MetaNetX MNXR103156.
- 1-(2-Carboxyphenylamino)-1-deoxy-D-ribulose 5-phosphate + H+ → C'-(3-Indolyl)-glycerol 3-phosphate + CO2 + H2O in the cytosol. Indole-3-glycerol-phosphate synthase (EC 4.1.1.48), encoded by CL_bin_2_GM001706. Rhea 23476, 23477; KEGG R03508; MetaNetX MNXR100814.
- C'-(3-Indolyl)-glycerol 3-phosphate + L-Serine → Glyceraldehyde 3-phosphate + H2O + L-Tryptophan in the cytosol. Tryptophan synthase (indoleglycerol phosphate) (EC 4.2.1.20), encoded by CL_bin_2_GM001708 or (CL_bin_2_GM001690 and CL_bin_2_GM001709) or (CL_bin_2_GM001708 and CL_bin_2_GM001709). Rhea 10532, 10533; KEGG R02722; MetaNetX MNXR104343.
- C'-(3-Indolyl)-glycerol 3-phosphate → Glyceraldehyde 3-phosphate + Indole in the cytosol. Tryptophan synthase (indoleglycerol phosphate) (EC 4.1.2.8, 4.2.1.20), encoded by CL_bin_2_GM001708 or CL_bin_2_GM001709. Rhea 14081, 14082; KEGG R02340; MetaNetX MNXR99889.
- Indole + L-Serine → H2O + L-Tryptophan in the cytosol. Tryptophan synthase (indole) (EC 4.2.1.122, 4.2.1.20), encoded by CL_bin_2_GM001708. Rhea 26434, 26435; KEGG R00674; MetaNetX MNXR104946.
- 2-Oxoglutarate + L-Phenylalanine ⇌ L-Glutamate + Phenylpyruvate in the cytosol. Phenylalanine transaminase (EC 2.6.1.1, 2.6.1.5, 2.6.1.57, 2.6.1.9), encoded by CL_bin_2_GM001165 or CL_bin_2_GM001255 or CL_bin_2_GM001424. Rhea 25152, 25153; KEGG R00694; MetaNetX MNXR126234.
- 2-Oxoglutarate + L-Tyrosine ⇌ 3-(4-Hydroxyphenyl)pyruvate + L-Glutamate in the cytosol. Tyrosine transaminase (EC 2.6.1.1, 2.6.1.5, 2.6.1.57, 2.6.1.9), encoded by CL_bin_2_GM001165 or CL_bin_2_GM001255 or CL_bin_2_GM001424. Rhea 15093, 15094; KEGG R00734; MetaNetX MNXR105000.
- 3-(4-Hydroxyphenyl)pyruvate + L-Glutamate → 2-Oxoglutarate + L-Tyrosine in the cytosol. Tyrosine transaminase  irreversible (EC 2.6.1.1, 2.6.1.5, 2.6.1.57, 2.6.1.9), no gene assigned. Rhea 15093, 15094; KEGG R00734; MetaNetX MNXR105000.
- Chorismate → Prephenate in the cytosol. Chorismate mutase (EC 5.4.99.5), encoded by CL_bin_2_GM000055 or CL_bin_2_GM001702 or CL_bin_2_GM001713. Rhea 13897, 13898; KEGG R01715; MetaNetX MNXR96708.
- Nicotinamide adenine dinucleotide + Prephenate → 3-(4-Hydroxyphenyl)pyruvate + CO2 + Nicotinamide adenine dinucleotide - reduced in the cytosol. Prephenate dehydrogenase (EC 1.3.1.12), encoded by CL_bin_2_GM001714. Rhea 13869, 13870; KEGG R01728; MetaNetX MNXR103121.
- H+ + Prephenate → CO2 + H2O + Phenylpyruvate in the cytosol. Prephenate dehydratase (EC 4.2.1.51, 4.2.1.91), encoded by CL_bin_2_GM000055 or CL_bin_2_GM000232. Rhea 21648, 21649; KEGG R01373; MetaNetX MNXR126086.

Genes: CL_bin_2_GM001705, CL_bin_2_GM001704, CL_bin_2_GM000055, CL_bin_2_GM001702, CL_bin_2_GM001713, CL_bin_2_GM000335, CL_bin_2_GM001706, CL_bin_2_GM001165, CL_bin_2_GM001255, CL_bin_2_GM001424, CL_bin_2_GM001714, CL_bin_2_GM000232, CL_bin_2_GM001707, CL_bin_2_GM001715, CL_bin_2_GM000336, CL_bin_2_GM000334, CL_bin_2_GM001708, CL_bin_2_GM001690, CL_bin_2_GM001709